A KEGG organism pathway
Organism: Kaistia sp. 32K (Prokaryotes > Bacteria > Alphaproteobacteria > Kaistia)
Projected from a reference pathway through KEGG orthologs, so not all of it need apply to this organism.

Reaction sequence 1:
Step 1: Pyruvate => (S)-2-Acetolactate. (S)-2-Acetolactate + CO2 <=> 2 Pyruvate (R00226, EC 2.2.1.6). Catalysed by acetolactate synthase I/II/III large subunit: K32_04650, ilvI (K32_29940); acetolactate synthase I/III small subunit: ilvH (K32_29930).
Step 2: (S)-2-Acetolactate <=> 3-Hydroxy-3-methyl-2-oxobutanoic acid (R05071, EC 1.1.1.86). Catalysed by ketol-acid reductoisomerase: ilvC (K32_29900).
Step 3: 3-Hydroxy-3-methyl-2-oxobutanoic acid => (R)-2,3-Dihydroxy-3-methylbutanoate. (R)-2,3-Dihydroxy-3-methylbutanoate + NADP+ <=> 3-Hydroxy-3-methyl-2-oxobutanoic acid + NADPH + H+ (R04440, EC 1.1.1.86). Catalysed by ketol-acid reductoisomerase: ilvC.
Alternative to steps 2-3: (S)-2-Acetolactate => (R)-2,3-Dihydroxy-3-methylbutanoate. (R)-2,3-Dihydroxy-3-methylbutanoate + NADP+ <=> (S)-2-Acetolactate + NADPH + H+ (R04439, EC 1.1.1.86). Catalysed by ketol-acid reductoisomerase: ilvC.
Step 4: (R)-2,3-Dihydroxy-3-methylbutanoate => 3-Methyl-2-oxobutanoic acid. (R)-2,3-Dihydroxy-3-methylbutanoate <=> 3-Methyl-2-oxobutanoic acid + H2O (R04441, EC 4.2.1.9). Catalysed by dihydroxy-acid dehydratase: ilvD (K32_38990).
Step 5: 3-Methyl-2-oxobutanoic acid <=> L-Valine. L-Valine + 2-Oxoglutarate <=> 3-Methyl-2-oxobutanoic acid + L-Glutamate (R01214, EC 2.6.1.42). Catalysed by branched-chain amino acid aminotransferase: K32_32650.
Step 6: New starting compound: 2-Oxobutanoate => (S)-2-Aceto-2-hydroxybutanoate. Pyruvate + 2-Oxobutanoate <=> (S)-2-Aceto-2-hydroxybutanoate + CO2 (R08648, EC 2.2.1.6). Catalysed by acetolactate synthase I/II/III large subunit: K32_04650, ilvI; acetolactate synthase I/III small subunit: ilvH.
Step 7: (S)-2-Aceto-2-hydroxybutanoate <=> (R)-3-Hydroxy-3-methyl-2-oxopentanoate (R05069, EC 1.1.1.86). Catalysed by ketol-acid reductoisomerase: ilvC.
Step 8: (R)-3-Hydroxy-3-methyl-2-oxopentanoate => (R)-2,3-Dihydroxy-3-methylpentanoate. (R)-2,3-Dihydroxy-3-methylpentanoate + NADP+ <=> (R)-3-Hydroxy-3-methyl-2-oxopentanoate + NADPH + H+ (R05068, EC 1.1.1.86). Catalysed by ketol-acid reductoisomerase: ilvC.
Step 9: (R)-2,3-Dihydroxy-3-methylpentanoate => (S)-3-Methyl-2-oxopentanoic acid. (R)-2,3-Dihydroxy-3-methylpentanoate <=> (S)-3-Methyl-2-oxopentanoic acid + H2O (R05070, EC 4.2.1.9). Catalysed by dihydroxy-acid dehydratase: ilvD.
Step 10: (S)-3-Methyl-2-oxopentanoic acid <=> L-Isoleucine. L-Isoleucine + 2-Oxoglutarate <=> (S)-3-Methyl-2-oxopentanoic acid + L-Glutamate (R02199, EC 2.6.1.42). Catalysed by branched-chain amino acid aminotransferase: K32_32650.

Reaction sequence 2:
Step 1: L-Aspartate => 4-Phospho-L-aspartate. ATP + L-Aspartate <=> ADP + 4-Phospho-L-aspartate (R00480, EC 2.7.2.4). Catalysed by aspartate kinase: K32_37240.
Step 2: 4-Phospho-L-aspartate => L-Aspartate 4-semialdehyde. L-Aspartate 4-semialdehyde + Orthophosphate + NADP+ <=> 4-Phospho-L-aspartate + NADPH + H+ (R02291, EC 1.2.1.11). Catalysed by aspartate-semialdehyde dehydrogenase: asd (K32_39920).
Step 3: L-Aspartate 4-semialdehyde => (2S,4S)-4-Hydroxy-2,3,4,5-tetrahydrodipicolinate. L-Aspartate 4-semialdehyde + Pyruvate <=> (2S,4S)-4-Hydroxy-2,3,4,5-tetrahydrodipicolinate + H2O (R10147, EC 4.3.3.7). Catalysed by 4-hydroxy-tetrahydrodipicolinate synthase: K32_09770, dapA_1 (K32_17560), dapA_2 (K32_30360), K32_46950.
Step 4: (2S,4S)-4-Hydroxy-2,3,4,5-tetrahydrodipicolinate => 2,3,4,5-Tetrahydrodipicolinate. 2,3,4,5-Tetrahydrodipicolinate + NAD+ + H2O <=> (2S,4S)-4-Hydroxy-2,3,4,5-tetrahydrodipicolinate + NADH + H+ (R04198, EC 1.17.1.8). Catalysed by 4-hydroxy-tetrahydrodipicolinate reductase: dapB (K32_44680). Alternatively: 2,3,4,5-Tetrahydrodipicolinate + NADP+ + H2O <=> (2S,4S)-4-Hydroxy-2,3,4,5-tetrahydrodipicolinate + NADPH + H+ (R04199, EC 1.17.1.8). Catalysed by 4-hydroxy-tetrahydrodipicolinate reductase: dapB.
Step 5: 2,3,4,5-Tetrahydrodipicolinate => N-Succinyl-2-L-amino-6-oxoheptanedioate. Succinyl-CoA + 2,3,4,5-Tetrahydrodipicolinate + H2O <=> CoA + N-Succinyl-2-L-amino-6-oxoheptanedioate (R04365, EC 2.3.1.117). Catalysed by 2,3,4,5-tetrahydropyridine-2,6-dicarboxylate N-succinyltransferase: dapD (K32_48190).
Step 6: N-Succinyl-2-L-amino-6-oxoheptanedioate => N-Succinyl-LL-2,6-diaminoheptanedioate. N-Succinyl-LL-2,6-diaminoheptanedioate + 2-Oxoglutarate <=> N-Succinyl-2-L-amino-6-oxoheptanedioate + L-Glutamate (R04475, EC 2.6.1.17). Catalysed by acetylornithine/N-succinyldiaminopimelate aminotransferase: argD (K32_02590); N-succinyldiaminopimelate aminotransferase: K32_13660.
Step 7: N-Succinyl-LL-2,6-diaminoheptanedioate => LL-2,6-Diaminoheptanedioate. N-Succinyl-LL-2,6-diaminoheptanedioate + H2O <=> Succinate + LL-2,6-Diaminoheptanedioate (R02734, EC 3.5.1.18). Catalysed by succinyl-diaminopimelate desuccinylase: K32_21710, dapE (K32_48180).
Step 8: LL-2,6-Diaminoheptanedioate <=> meso-2,6-Diaminoheptanedioate (R02735, EC 5.1.1.7). Catalysed by diaminopimelate epimerase: dapF (K32_43430).
Step 9: meso-2,6-Diaminoheptanedioate => L-Lysine. meso-2,6-Diaminoheptanedioate <=> L-Lysine + CO2 (R00451, EC 4.1.1.20). Catalysed by diaminopimelate decarboxylase: lysA (K32_39500).

Reaction sequence 3:
Step 1: 5-Phospho-alpha-D-ribose 1-diphosphate => 1-(5-Phospho-D-ribosyl)-ATP. 1-(5-Phospho-D-ribosyl)-ATP + Diphosphate <=> ATP + 5-Phospho-alpha-D-ribose 1-diphosphate (R01071, EC 2.4.2.17). Catalysed by ATP phosphoribosyltransferase: hisG (K32_11000); ATP phosphoribosyltransferase regulatory subunit: hisZ (K32_10990).
Step 2: 1-(5-Phospho-D-ribosyl)-ATP => Phosphoribosyl-AMP. 1-(5-Phospho-D-ribosyl)-ATP + H2O <=> Phosphoribosyl-AMP + Diphosphate (R04035, EC 3.6.1.31). Catalysed by phosphoribosyl-ATP pyrophosphohydrolase: hisE (K32_44280).
Step 3: Phosphoribosyl-AMP => 5-(5-Phospho-D-ribosylaminoformimino)-1-(5-phosphoribosyl)-imidazole-4-carboxamide. Phosphoribosyl-AMP + H2O <=> 5-(5-Phospho-D-ribosylaminoformimino)-1-(5-phosphoribosyl)-imidazole-4-carboxamide (R04037, EC 3.5.4.19). Catalysed by phosphoribosyl-AMP cyclohydrolase: hisI (K32_28110).
Step 4: 5-(5-Phospho-D-ribosylaminoformimino)-1-(5-phosphoribosyl)-imidazole-4-carboxamide <=> N-(5'-Phospho-D-1'-ribulosylformimino)-5-amino-1-(5''-phospho-D-ribosyl)-4-imidazolecarboxamide (R04640, EC 5.3.1.16). Catalysed by phosphoribosylformimino-5-aminoimidazole carboxamide ribotide isomerase: hisA (K32_44260).
Step 5: N-(5'-Phospho-D-1'-ribulosylformimino)-5-amino-1-(5''-phospho-D-ribosyl)-4-imidazolecarboxamide => D-erythro-1-(Imidazol-4-yl)glycerol 3-phosphate. N-(5'-Phospho-D-1'-ribulosylformimino)-5-amino-1-(5''-phospho-D-ribosyl)-4-imidazolecarboxamide + L-Glutamine <=> D-erythro-1-(Imidazol-4-yl)glycerol 3-phosphate + 1-(5'-Phosphoribosyl)-5-amino-4-imidazolecarboxamide + L-Glutamate (R04558, EC 4.3.2.10). Catalysed by imidazole glycerol-phosphate synthase subunit HisF: hisF (K32_44270); imidazole glycerol-phosphate synthase subunit HisH: hisH (K32_44250).
Step 6: D-erythro-1-(Imidazol-4-yl)glycerol 3-phosphate => 3-(Imidazol-4-yl)-2-oxopropyl phosphate. D-erythro-1-(Imidazol-4-yl)glycerol 3-phosphate <=> 3-(Imidazol-4-yl)-2-oxopropyl phosphate + H2O (R03457, EC 4.2.1.19). Catalysed by imidazoleglycerol-phosphate dehydratase: hisB (K32_44230).
Step 7: 3-(Imidazol-4-yl)-2-oxopropyl phosphate => L-Histidinol phosphate. L-Histidinol phosphate + 2-Oxoglutarate <=> 3-(Imidazol-4-yl)-2-oxopropyl phosphate + L-Glutamate (R03243, EC 2.6.1.9). Catalysed by histidinol-phosphate aminotransferase: hisC (K32_39640).
Step 8: L-Histidinol phosphate => L-Histidinol. L-Histidinol phosphate + H2O <=> L-Histidinol + Orthophosphate (R03013, EC 3.1.3.15). Catalysed by histidinol-phosphatase: K32_09740, K32_36280.
Step 9: L-Histidinol => L-Histidinal. L-Histidinol + NAD+ <=> L-Histidinal + NADH + H+ (R03012, EC 1.1.1.23). Catalysed by histidinol dehydrogenase: hisD (K32_03800).
Step 10: L-Histidinal => L-Histidine. L-Histidinal + H2O + NAD+ <=> L-Histidine + NADH + H+ (R01163, EC 1.1.1.23). Catalysed by histidinol dehydrogenase: hisD.

Reaction sequence 4:
Step 1: Phosphoenolpyruvate + D-Erythrose 4-phosphate => 2-Dehydro-3-deoxy-D-arabino-heptonate 7-phosphate. Phosphoenolpyruvate + D-Erythrose 4-phosphate + H2O <=> 2-Dehydro-3-deoxy-D-arabino-heptonate 7-phosphate + Orthophosphate (R01826, EC 2.5.1.54). Catalysed by 3-deoxy-7-phosphoheptulonate synthase: aroG (K32_16970), K32_26670.
Step 2: 2-Dehydro-3-deoxy-D-arabino-heptonate 7-phosphate => 3-Dehydroquinate. 2-Dehydro-3-deoxy-D-arabino-heptonate 7-phosphate <=> 3-Dehydroquinate + Orthophosphate (R03083, EC 4.2.3.4). Catalysed by 3-dehydroquinate synthase: aroB (K32_37430).
Step 3: 3-Dehydroquinate => 3-Dehydroshikimate. 3-Dehydroquinate <=> 3-Dehydroshikimate + H2O (R03084, EC 4.2.1.10). Catalysed by 3-dehydroquinate dehydratase II: aroQ1 (K32_17260).
Step 4: 3-Dehydroshikimate => Shikimate. Shikimate + NADP+ <=> 3-Dehydroshikimate + NADPH + H+ (R02413, EC 1.1.1.25). Catalysed by shikimate dehydrogenase: aroE (K32_44120).
Step 5: Shikimate => Shikimate 3-phosphate. ATP + Shikimate <=> ADP + Shikimate 3-phosphate (R02412, EC 2.7.1.71). Catalysed by shikimate kinase: aroK (K32_37420).
Step 6: Shikimate 3-phosphate => 5-O-(1-Carboxyvinyl)-3-phosphoshikimate. Phosphoenolpyruvate + Shikimate 3-phosphate <=> Orthophosphate + 5-O-(1-Carboxyvinyl)-3-phosphoshikimate (R03460, EC 2.5.1.19). Catalysed by 3-phosphoshikimate 1-carboxyvinyltransferase: aroA_1 (K32_11820), aroA_2 (K32_45280).
Step 7: 5-O-(1-Carboxyvinyl)-3-phosphoshikimate => Chorismate. 5-O-(1-Carboxyvinyl)-3-phosphoshikimate <=> Chorismate + Orthophosphate (R01714, EC 4.2.3.5). Catalysed by chorismate synthase: aroC (K32_11550).

Reaction sequence 5:
Step 1: Chorismate => Anthranilate. Chorismate + Ammonia <=> Anthranilate + Pyruvate + H2O (R00985, EC 4.1.3.27). Catalysed by anthranilate synthase component I: K32_18570; anthranilate synthase component II: K32_18560. Alternatively: Chorismate + L-Glutamine <=> Anthranilate + Pyruvate + L-Glutamate (R00986, EC 4.1.3.27). Catalysed by anthranilate synthase component I: K32_18570; anthranilate synthase component II: K32_18560.
Step 2: Anthranilate => N-(5-Phospho-D-ribosyl)anthranilate. N-(5-Phospho-D-ribosyl)anthranilate + Diphosphate <=> Anthranilate + 5-Phospho-alpha-D-ribose 1-diphosphate (R01073, EC 2.4.2.18). Catalysed by anthranilate phosphoribosyltransferase: trpD (K32_18550).
Step 3: N-(5-Phospho-D-ribosyl)anthranilate <=> 1-(2-Carboxyphenylamino)-1-deoxy-D-ribulose 5-phosphate (R03509, EC 5.3.1.24). Catalysed by phosphoribosylanthranilate isomerase: trpF (K32_45220).
Step 4: 1-(2-Carboxyphenylamino)-1-deoxy-D-ribulose 5-phosphate => Indoleglycerol phosphate. 1-(2-Carboxyphenylamino)-1-deoxy-D-ribulose 5-phosphate <=> Indoleglycerol phosphate + CO2 + H2O (R03508, EC 4.1.1.48). Catalysed by indole-3-glycerol phosphate synthase: trpC (K32_18540).
Step 5: Indoleglycerol phosphate => L-Tryptophan. L-Serine + Indoleglycerol phosphate <=> L-Tryptophan + D-Glyceraldehyde 3-phosphate + H2O (R02722, EC 4.2.1.20). Catalysed by tryptophan synthase alpha chain: trpA (K32_45200); tryptophan synthase beta chain: trpB (K32_45210).

Reaction sequence 6:
Step 1: L-Glutamate => N-Acetyl-L-glutamate. Acetyl-CoA + L-Glutamate <=> CoA + N-Acetyl-L-glutamate (R00259, EC 2.3.1.1). Catalysed by glutamate N-acetyltransferase / amino-acid N-acetyltransferase: argJ (K32_37340).
Step 2: N-Acetyl-L-glutamate => N-Acetyl-L-glutamate 5-phosphate. ATP + N-Acetyl-L-glutamate <=> ADP + N-Acetyl-L-glutamate 5-phosphate (R02649, EC 2.7.2.8). Catalysed by acetylglutamate kinase: argB (K32_48220).
Step 3: N-Acetyl-L-glutamate 5-phosphate => N-Acetyl-L-glutamate 5-semialdehyde. N-Acetyl-L-glutamate 5-semialdehyde + Orthophosphate + NADP+ <=> N-Acetyl-L-glutamate 5-phosphate + NADPH + H+ (R03443, EC 1.2.1.38). Catalysed by N-acetyl-gamma-glutamyl-phosphate reductase: argC (K32_22180).
Step 4: N-Acetyl-L-glutamate 5-semialdehyde => N-Acetylornithine. N-Acetylornithine + 2-Oxoglutarate <=> N-Acetyl-L-glutamate 5-semialdehyde + L-Glutamate (R02283, EC 2.6.1.11). Catalysed by acetylornithine/N-succinyldiaminopimelate aminotransferase: argD.
Step 5: N-Acetylornithine => L-Ornithine. N-Acetylornithine + H2O <=> Acetate + L-Ornithine (R00669, EC 3.5.1.16). Catalysed by acetylornithine deacetylase: K32_16360, K32_36150. Alternatively: N-Acetylornithine + L-Glutamate <=> L-Ornithine + N-Acetyl-L-glutamate (R02282, EC 2.3.1.35). Catalysed by glutamate N-acetyltransferase / amino-acid N-acetyltransferase: argJ.

Reaction sequence 7:
Step 1: Glycerone phosphate <=> D-Glyceraldehyde 3-phosphate. D-Glyceraldehyde 3-phosphate <=> Glycerone phosphate (R01015, EC 5.3.1.1). Catalysed by triosephosphate isomerase (TIM): tpiA (K32_18590).
Step 2: D-Glyceraldehyde 3-phosphate <=> 3-Phospho-D-glyceroyl phosphate. D-Glyceraldehyde 3-phosphate + Orthophosphate + NAD+ <=> 3-Phospho-D-glyceroyl phosphate + NADH + H+ (R01061, EC 1.2.1.12). Catalysed by glyceraldehyde 3-phosphate dehydrogenase (phosphorylating): K32_35690.
Step 3: 3-Phospho-D-glyceroyl phosphate <=> 3-Phospho-D-glycerate. ATP + 3-Phospho-D-glycerate <=> ADP + 3-Phospho-D-glyceroyl phosphate (R01512, EC 2.7.2.3). Catalysed by phosphoglycerate kinase: pgk (K32_35700).
Step 4: 3-Phospho-D-glycerate <=> 2-Phospho-D-glycerate. 2-Phospho-D-glycerate <=> 3-Phospho-D-glycerate (R01518, EC 5.4.2.11). Catalysed by 2,3-bisphosphoglycerate-dependent phosphoglycerate mutase: gpmA (K32_44670).
Step 5: 2-Phospho-D-glycerate <=> Phosphoenolpyruvate. 2-Phospho-D-glycerate <=> Phosphoenolpyruvate + H2O (R00658, EC 4.2.1.11). Catalysed by enolase 1/2/3: eno_1 (K32_02120), eno_2 (K32_18660).
Step 6: Phosphoenolpyruvate => Pyruvate. ATP + Pyruvate <=> ADP + Phosphoenolpyruvate (R00200, EC 2.7.1.40). Catalysed by pyruvate kinase: pykA (K32_36010).

Reaction sequence 8:
Step 1: L-Aspartate => 4-Phospho-L-aspartate. Reaction R00480 (K32_37240), as in step 1 of reaction sequence 2.
Step 2: 4-Phospho-L-aspartate => L-Aspartate 4-semialdehyde. Reaction R02291 (asd), as in step 2 of reaction sequence 2.
Step 3: L-Aspartate 4-semialdehyde => L-Homoserine. L-Homoserine + NAD+ <=> L-Aspartate 4-semialdehyde + NADH + H+ (R01773, EC 1.1.1.3). Catalysed by homoserine dehydrogenase: K32_22070. Alternatively: L-Homoserine + NADP+ <=> L-Aspartate 4-semialdehyde + NADPH + H+ (R01775, EC 1.1.1.3). Catalysed by homoserine dehydrogenase: K32_22070.
Step 4: L-Homoserine => O-Phospho-L-homoserine. ATP + L-Homoserine <=> ADP + O-Phospho-L-homoserine (R01771, EC 2.7.1.39). Catalysed by homoserine kinase type II: thrB (K32_11990).
Step 5: O-Phospho-L-homoserine => L-Threonine. O-Phospho-L-homoserine + H2O <=> L-Threonine + Orthophosphate (R01466, EC 4.2.3.1). Catalysed by threonine synthase: K32_12040.

Reaction sequence 9:
Step 1: D-Fructose 6-phosphate + D-Glyceraldehyde 3-phosphate <=> D-Erythrose 4-phosphate + D-Xylulose 5-phosphate (R01067, EC 2.2.1.1). Catalysed by transketolase: K32_35680, K32_47390, tklB (K32_47400).
Step 2: D-Erythrose 4-phosphate + D-Fructose 6-phosphate <=> Sedoheptulose 7-phosphate + D-Glyceraldehyde 3-phosphate. Sedoheptulose 7-phosphate + D-Glyceraldehyde 3-phosphate <=> D-Erythrose 4-phosphate + D-Fructose 6-phosphate (R08575, EC 2.2.1.2). Catalysed by transaldolase: tal_1 (K32_02910), tal_2 (K32_04690).
Step 3: Sedoheptulose 7-phosphate + D-Glyceraldehyde 3-phosphate <=> D-Ribose 5-phosphate + D-Xylulose 5-phosphate (R01641, EC 2.2.1.1). Catalysed by transketolase: K32_35680, K32_47390, tklB.
Step 4: D-Xylulose 5-phosphate <=> D-Ribulose 5-phosphate. D-Ribulose 5-phosphate <=> D-Xylulose 5-phosphate (R01529, EC 5.1.3.1). Catalysed by ribulose-phosphate 3-epimerase: K32_20330, K32_29120.
Step 5: D-Ribulose 5-phosphate <=> D-Ribose 5-phosphate. D-Ribose 5-phosphate <=> D-Ribulose 5-phosphate (R01056, EC 5.3.1.6). Catalysed by ribose 5-phosphate isomerase A: rpiA (K32_26740).

Reaction sequence 10:
Step 1: 3-Phospho-D-glycerate <=> 3-Phosphonooxypyruvate. 3-Phospho-D-glycerate + NAD+ <=> 3-Phosphonooxypyruvate + NADH + H+ (R01513, EC 1.1.1.95). Catalysed by D-3-phosphoglycerate dehydrogenase / 2-oxoglutarate reductase: K32_15190, K32_35420, K32_41370.
Step 2: 3-Phosphonooxypyruvate <=> O-Phospho-L-serine. O-Phospho-L-serine + 2-Oxoglutarate <=> 3-Phosphonooxypyruvate + L-Glutamate (R04173, EC 2.6.1.52). Catalysed by phosphoserine aminotransferase: K32_35430.
Step 3: O-Phospho-L-serine => L-Serine. O-Phospho-L-serine + H2O <=> L-Serine + Orthophosphate (R00582, EC 3.1.3.3). Catalysed by phosphoserine phosphatase: serB (K32_30060).

Reaction sequence 11:
Step 1: Oxaloacetate + Acetyl-CoA => Citrate. Citrate + CoA <=> Acetyl-CoA + H2O + Oxaloacetate (R00351, EC 2.3.3.1). Catalysed by citrate synthase: gltA (K32_22860).
Step 2: Citrate => Isocitrate. Citrate <=> cis-Aconitate + H2O (R01325, EC 4.2.1.3). Catalysed by aconitate hydratase: K32_42920. Then: Isocitrate <=> cis-Aconitate + H2O (R01900, EC 4.2.1.3). Catalysed by aconitate hydratase: K32_42920. Alternatively: Citrate <=> Isocitrate (R01324, EC 4.2.1.3). Catalysed by aconitate hydratase: K32_42920.
Step 3: Isocitrate => 2-Oxoglutarate. Isocitrate + NADP+ <=> Oxalosuccinate + NADPH + H+ (R01899, EC 1.1.1.42). Catalysed by isocitrate dehydrogenase: icdA (K32_29450). Then: Oxalosuccinate <=> 2-Oxoglutarate + CO2 (R00268, EC 1.1.1.42). Catalysed by isocitrate dehydrogenase: icdA. Alternatively: Isocitrate + NADP+ <=> 2-Oxoglutarate + CO2 + NADPH + H+ (R00267, EC 1.1.1.42). Catalysed by isocitrate dehydrogenase: icdA.

Reaction sequence 12:
Step 1: L-Glutamate => L-Glutamyl 5-phosphate. ATP + L-Glutamate <=> ADP + L-Glutamyl 5-phosphate (R00239, EC 2.7.2.11). Catalysed by glutamate 5-kinase: proB1 (K32_42400).
Step 2: L-Glutamyl 5-phosphate => L-Glutamate 5-semialdehyde. L-Glutamate 5-semialdehyde + Orthophosphate + NADP+ <=> L-Glutamyl 5-phosphate + NADPH + H+ (R03313, EC 1.2.1.41). Catalysed by glutamate-5-semialdehyde dehydrogenase: proA (K32_42410).
Step 3: L-Glutamate 5-semialdehyde => (S)-1-Pyrroline-5-carboxylate. L-Glutamate 5-semialdehyde <=> (S)-1-Pyrroline-5-carboxylate + H2O (R03314). Non-enzymatic.
Step 4: (S)-1-Pyrroline-5-carboxylate => L-Proline. L-Proline + NADP+ <=> (S)-1-Pyrroline-5-carboxylate + NADPH + H+ (R01251, EC 1.5.1.2). Catalysed by pyrroline-5-carboxylate reductase: proC (K32_32580).

Reaction sequence 13:
Step 1: Carbamoyl phosphate + L-Ornithine => L-Citrulline. Carbamoyl phosphate + L-Ornithine <=> Orthophosphate + L-Citrulline (R01398, EC 2.1.3.3). Catalysed by ornithine carbamoyltransferase: argF (K32_02600).
Step 2: L-Citrulline + L-Aspartate => N-(L-Arginino)succinate. ATP + L-Citrulline + L-Aspartate <=> AMP + Diphosphate + N-(L-Arginino)succinate (R01954, EC 6.3.4.5). Catalysed by argininosuccinate synthase: K32_47690.
Step 3: N-(L-Arginino)succinate => L-Arginine + Fumarate. N-(L-Arginino)succinate <=> Fumarate + L-Arginine (R01086, EC 4.3.2.1). Catalysed by argininosuccinate lyase: argH (K32_39480).

Reaction sequence 14:
Step 1: L-Serine => O-Acetyl-L-serine. L-Serine + Acetyl-CoA <=> O-Acetyl-L-serine + CoA (R00586, EC 2.3.1.30). Catalysed by serine O-acetyltransferase: K32_28200.
Step 2: O-Acetyl-L-serine + Hydrogen sulfide => L-Cysteine. O-Acetyl-L-serine + Hydrogen sulfide <=> L-Cysteine + Acetate (R00897, EC 2.5.1.47). Catalysed by cysteine synthase: K32_16320, K32_20260, cysK (K32_46450).

Reaction sequence 15:
Step 1: L-Serine + L-Homocysteine => L-Cystathionine. L-Serine + L-Homocysteine <=> L-Cystathionine + H2O (R01290, EC 4.2.1.22). Catalysed by cystathionine beta-synthase: K32_08580, K32_37660.
Step 2: L-Cystathionine => L-Cysteine. L-Cystathionine + H2O <=> L-Cysteine + Ammonia + 2-Oxobutanoate (R01001, EC 4.4.1.1). Catalysed by cystathionine gamma-lyase: K32_37670.

Reaction sequence 16 (genes listed for only part of it):
Step 1: L-Aspartate => 4-Phospho-L-aspartate. Reaction R00480 (K32_37240), as in step 1 of reaction sequence 2.
Step 2: 4-Phospho-L-aspartate => L-Aspartate 4-semialdehyde. Reaction R02291 (asd), as in step 2 of reaction sequence 2.
Step 3: L-Aspartate 4-semialdehyde => L-Homoserine. Reaction R01773 (K32_22070), as in step 3 of reaction sequence 8. Alternatively: Reaction R01775 (K32_22070), as in step 3 of reaction sequence 8.
Step 4: L-Homoserine => O-Succinyl-L-homoserine. Succinyl-CoA + L-Homoserine <=> CoA + O-Succinyl-L-homoserine (R01777, EC 2.3.1.46). Catalysed by homoserine O-succinyltransferase/O-acetyltransferase: metA (K32_16950).
Step 5: O-Succinyl-L-homoserine => L-Cystathionine. Reaction R03260. No gene is listed for this step.
Step 6: From the product of step 3: L-Homoserine => O-Phospho-L-homoserine. Reaction R01771 (thrB), as in step 4 of reaction sequence 8.
Step 7: O-Phospho-L-homoserine => L-Cystathionine. Reaction R13363. No gene is listed for this step.
Step 8: L-Cystathionine => L-Homocysteine. L-Cystathionine + H2O <=> L-Homocysteine + Ammonia + Pyruvate (R01286, EC 4.4.1.13). Catalysed by cysteine-S-conjugate beta-lyase: metC_1 (K32_20180), metC_2 (K32_38720).
Step 9: L-Homocysteine => L-Methionine. 5-Methyltetrahydrofolate + L-Homocysteine <=> Tetrahydrofolate + L-Methionine (R00946, EC 2.1.1.13). Catalysed by 5-methyltetrahydrofolate--homocysteine methyltransferase: K32_30810, K32_30820. Alternatively: 5-Methyltetrahydropteroyltri-L-glutamate + L-Homocysteine <=> Tetrahydropteroyltri-L-glutamate + L-Methionine (R04405, EC 2.1.1.14). Catalysed by 5-methyltetrahydropteroyltriglutamate--homocysteine methyltransferase: metE (K32_25170).

Reaction sequence 17 (genes listed for only part of it):
Step 1: Pyruvate => (R)-2-Methylmalate. Reaction R07399. No gene is listed for this step.
Step 2: (R)-2-Methylmalate => 2-Methylmaleate. (R)-2-Methylmalate <=> 2-Methylmaleate + H2O (R03896, EC 4.2.1.35). Catalysed by 3-isopropylmalate/(R)-2-methylmalate dehydratase large subunit: leuC (K32_39810); 3-isopropylmalate/(R)-2-methylmalate dehydratase small subunit: leuD (K32_39860).
Step 3: 2-Methylmaleate => D-erythro-3-Methylmalate. 2-Methylmaleate + H2O <=> D-erythro-3-Methylmalate (R03898, EC 4.2.1.35). Catalysed by 3-isopropylmalate/(R)-2-methylmalate dehydratase large subunit: leuC; 3-isopropylmalate/(R)-2-methylmalate dehydratase small subunit: leuD.
Step 4: D-erythro-3-Methylmalate => 2-Oxobutanoate. 2-Oxobutanoate + CO2 + NADH + H+ <=> D-erythro-3-Methylmalate + NAD+ (R00994, EC 1.1.1.85). Catalysed by 3-isopropylmalate dehydrogenase: leuB (K32_42770).

Further reactions:
N-Acetyl-L-citrulline => L-Citrulline. N-Acetyl-L-citrulline + H2O <=> Acetate + L-Citrulline (R09107, EC 3.5.1.16). Catalysed by acetylornithine deacetylase: K32_16360, K32_36150.
L-Threonine => 2-Oxobutanoate. L-Threonine <=> 2-Oxobutanoate + Ammonia (R00996, EC 4.3.1.19). Catalysed by threonine dehydratase: ilvA (K32_17400), K32_19590, K32_40610.
L-Methionine => S-Adenosyl-L-methionine. Orthophosphate + Diphosphate + S-Adenosyl-L-methionine <=> ATP + L-Methionine + H2O (R00177, EC 2.5.1.6). Catalysed by S-adenosylmethionine synthetase: metK (K32_44930).
D-Fructose 1,6-bisphosphate <=> D-Glyceraldehyde 3-phosphate. D-Fructose 1,6-bisphosphate <=> Glycerone phosphate + D-Glyceraldehyde 3-phosphate (R01068, EC 4.1.2.13). Catalysed by fructose-bisphosphate aldolase, class I: K32_35710.
Prephenate => Phenylpyruvate. Prephenate <=> Phenylpyruvate + H2O + CO2 (R01373, EC 4.2.1.51, 4.2.1.91). Catalysed by cyclohexadienyl dehydratase: K32_38200; prephenate dehydratase: pheA (K32_48050).
Phenylpyruvate => L-Phenylalanine. L-Phenylalanine + 2-Oxoglutarate <=> Phenylpyruvate + L-Glutamate (R00694, EC 2.6.1.1, 2.6.1.9). Catalysed by aspartate aminotransferase: aatA (K32_31940), K32_38870; histidinol-phosphate aminotransferase: hisC.
Prephenate => 3-(4-Hydroxyphenyl)pyruvate. Prephenate + NAD+ <=> 3-(4-Hydroxyphenyl)pyruvate + CO2 + NADH + H+ (R01728, EC 1.3.1.12). Catalysed by cyclohexadieny/prephenate dehydrogenase: K32_39630.
3-(4-Hydroxyphenyl)pyruvate => L-Tyrosine. L-Tyrosine + 2-Oxoglutarate <=> 3-(4-Hydroxyphenyl)pyruvate + L-Glutamate (R00734, EC 2.6.1.1, 2.6.1.9). Catalysed by aspartate aminotransferase: aatA, K32_38870; histidinol-phosphate aminotransferase: hisC.
L-Arogenate => L-Tyrosine. L-Arogenate + NAD+ <=> L-Tyrosine + CO2 + NADH + H+ (R00732, EC 1.3.1.43). Catalysed by cyclohexadieny/prephenate dehydrogenase: K32_39630.
L-Arogenate => L-Phenylalanine. L-Arogenate <=> L-Phenylalanine + H2O + CO2 (R00691, EC 4.2.1.51, 4.2.1.91). Catalysed by cyclohexadienyl dehydratase: K32_38200; prephenate dehydratase: pheA.
D-Ribose 5-phosphate => 5-Phospho-alpha-D-ribose 1-diphosphate. ATP + D-Ribose 5-phosphate <=> AMP + 5-Phospho-alpha-D-ribose 1-diphosphate (R01049, EC 2.7.6.1). Catalysed by ribose-phosphate pyrophosphokinase: prsA (K32_32720).
Pyruvate => Oxaloacetate. ATP + Pyruvate + HCO3- <=> ADP + Orthophosphate + Oxaloacetate (R00344, EC 6.4.1.1). Catalysed by pyruvate carboxylase: K32_40020.
3-Methyl-2-oxobutanoic acid => alpha-Isopropylmalate. alpha-Isopropylmalate + CoA <=> Acetyl-CoA + 3-Methyl-2-oxobutanoic acid + H2O (R01213, EC 2.3.3.13). Catalysed by 2-isopropylmalate synthase: K32_19430, leuA (K32_29840).
alpha-Isopropylmalate => (2R,3S)-3-Isopropylmalate. (2R,3S)-3-Isopropylmalate <=> alpha-Isopropylmalate (R10170, EC 4.2.1.33). Catalysed by 3-isopropylmalate/(R)-2-methylmalate dehydratase large subunit: leuC; 3-isopropylmalate/(R)-2-methylmalate dehydratase small subunit: leuD.
(2R,3S)-3-Isopropylmalate => 4-Methyl-2-oxopentanoate. (2R,3S)-3-Isopropylmalate + NAD+ <=> 4-Methyl-2-oxopentanoate + CO2 + NADH + H+ (R10052, EC 1.1.1.85). Catalysed by 3-isopropylmalate dehydrogenase: leuB.
L-Aspartate <=> Oxaloacetate. L-Aspartate + 2-Oxoglutarate <=> Oxaloacetate + L-Glutamate (R00355, EC 2.6.1.1). Catalysed by aspartate aminotransferase: aatA, K32_38870.
L-Aspartate => L-Alanine. L-Aspartate <=> L-Alanine + CO2 (R00397, EC 4.1.1.12). Catalysed by aspartate 4-decarboxylase: K32_37910.
L-Glutamate => L-Glutamine. ATP + L-Glutamate + Ammonia <=> ADP + Orthophosphate + L-Glutamine (R00253, EC 6.3.1.2). Catalysed by glutamine synthetase: K32_04520, K32_06280, glnA (K32_23460), K32_33170.
L-Glutamine => L-Glutamate. 2 L-Glutamate + NADP+ <=> L-Glutamine + 2-Oxoglutarate + NADPH + H+ (R00114, EC 1.4.1.13). Catalysed by glutamate synthase (NADPH) large chain: K32_36340; glutamate synthase (NADPH) small chain: K32_36350.
L-Threonine <=> Glycine. L-Threonine <=> Glycine + Acetaldehyde (R00751, EC 4.1.2.48). Catalysed by threonine aldolase: K32_36330.
Glycine <=> L-Serine. 5,10-Methylenetetrahydrofolate + Glycine + H2O <=> Tetrahydrofolate + L-Serine (R00945, EC 2.1.2.1). Catalysed by glycine hydroxymethyltransferase: glyA (K32_19680).
L-Serine => Pyruvate. L-Serine <=> Pyruvate + Ammonia (R00220, EC 4.3.1.19). Catalysed by threonine dehydratase: ilvA, K32_19590, K32_40610.
L-Ornithine => L-Proline. L-Ornithine <=> L-Proline + Ammonia (R00671, EC 4.3.1.12). Catalysed by ornithine cyclodeaminase: K32_10430.
(S)-1-Pyrroline-5-carboxylate => L-Proline. L-Proline + NAD+ <=> (S)-1-Pyrroline-5-carboxylate + NADH + H+ (R01248, EC 1.5.1.2). Catalysed by pyrroline-5-carboxylate reductase: proC.
O-Phospho-L-serine => L-Cysteine. O-Phospho-L-serine + Hydrogen sulfide <=> L-Cysteine + Orthophosphate (R07274, EC 2.5.1.47). Catalysed by cysteine synthase: K32_16320, K32_20260, cysK.
L-Histidinol => L-Histidine. L-Histidinol + 2 NAD+ + H2O <=> L-Histidine + 2 NADH + 2 H+ (R01158, EC 1.1.1.23). Catalysed by histidinol dehydrogenase: hisD.
L-Leucine <=> 4-Methyl-2-oxopentanoate. L-Leucine + 2-Oxoglutarate <=> 4-Methyl-2-oxopentanoate + L-Glutamate (R01090, EC 2.6.1.42). Catalysed by branched-chain amino acid aminotransferase: K32_32650.

Name of this pathway: Biosynthesis of amino acids - Kaistia sp. 32K
KEGG pathway kai01230
Class: Pathway map

This map presents a modular architecture of the biosynthesis pathways of twenty amino acids, which may be viewed as consisting of the core part and its extensions. The core part is the KEGG module for conversion of three-carbon compounds from glyceraldehyde-3P to pyruvate, together with the pathways around serine and glycine. This KEGG module is the most conserved one in the KEGG MODULE database and is found in almost all the completely sequenced genomes. The extensions are the pathways containing the reaction modules RM001, RM033, RM032, and RM002 for biosynthesis of branched-chain amino acids (left) and basic amino acids (bottom), and the pathways for biosynthesis of histidine and aromatic amino acids (top right). It is interesting to note that the so-called essential amino acids that cannot be synthesized in human and other organisms generally appear in these extensions. Furthermore, the bottom extension of basic amino acids appears to be most divergent containing multiple pathways for lysine biosynthesis and multiple gene sets for arginine biosynthesis.

Modules complete in this genome:
Valine/isoleucine biosynthesis, pyruvate => valine / 2-oxobutanoate => isoleucine (M00019)
Serine biosynthesis, glycerate-3P => serine (M00020)
Cysteine biosynthesis, serine => cysteine (M00021)
Shikimate pathway, phosphoenolpyruvate + erythrose-4P => chorismate (M00022)
Tryptophan biosynthesis, chorismate => tryptophan (M00023)
Histidine biosynthesis, PRPP => histidine (M00026)
Ornithine biosynthesis, glutamate => ornithine (M00028)
Cysteine biosynthesis, homocysteine + serine => cysteine (M00338)
Citrate cycle, first carbon oxidation, oxaloacetate => 2-oxoglutarate (M00010)
Glycolysis, core module involving three-carbon compounds (M00002)
PRPP biosynthesis, ribose-5P => PRPP (M00005)
Pentose phosphate pathway, non-oxidative phase, fructose-6P => ribose-5P (M00007)
Proline biosynthesis, glutamate => proline (M00015)
Lysine biosynthesis, succinyl-DAP pathway, aspartate => lysine (M00016)
Threonine biosynthesis, aspartate => homoserine => threonine (M00018)
Isoleucine biosynthesis, threonine => 2-oxobutanoate => isoleucine (M00570)
Leucine biosynthesis, 2-oxoisovalerate => 2-oxoisocaproate (M00432)
Arginine biosynthesis, ornithine => arginine (M00844)
